Glycerolipid metabolism in Listeria monocytogenes SLCC7179
Subsystem of Path2Models BMID000000142397, a genome-scale metabolic model of Listeria monocytogenes SLCC7179. It holds 9 reactions and 13 genes.
The model assigns no subsystems; reactions are grouped by the KEGG pathway of their KEGG reaction, so a group may be only a fragment of its pathway. Arrows are two-way because the pipeline did not curate directions.

reaction | equation | compartment | EC | gene rule | PMID
ATP:(R)-glycerate 3-phosphotransferase | H(+) + 3-phospho-D-glycerate + ADP <=> D-glycerate + ATP | intracellular | 2.7.1.31 | LMOSLCC7179_2708 or LMOSLCC7179_2802 | -
UDPglucose:1,2-diacylglycerol 3-D-glucosyltransferase | H(+) + UDP + 3-D-Glucosyl-1,2-diacylglycerol <=> UDP-D-glucose(2-) + 1,2-diacyl-sn-glycerol | intracellular | 2.4.1.157 | LMOSLCC7179_2467 | -
ATP:1,2-diacylglycerol 3-phosphotransferase | H(+) + a 1,2-diacylglycerol-3-phosphate + ADP <=> ATP + 1,2-diacyl-sn-glycerol | intracellular | 2.7.1.107 | LMOSLCC7179_1436 | -
1,2-diacyl-sn-glycerol 3-phosphate phosphohydrolase | 1,2-diacyl-sn-glycerol + phosphate <=> a 1,2-diacylglycerol-3-phosphate + H2O | intracellular | 3.1.3.4, 3.1.3.81 | LMOSLCC7179_1436 | -
acyl-CoA:1-acyl-sn-glycerol-3-phosphate 2-O-acyltransferase | a 1,2-diacylglycerol-3-phosphate + CoA <=> 1-acyl-sn-glycerol 3-phosphate + acyl-CoA | intracellular | 2.3.1.51 | LMOSLCC7179_1621 | -
acyl-CoA:sn-glycerol-3-phosphate 1-O-acyltransferase | CoA + 1-acyl-sn-glycerol 3-phosphate <=> acyl-CoA + sn-glycerol 3-phosphate(2-) | intracellular | 2.3.1.15 | LMOSLCC7179_1254 or LMOSLCC7179_1782 | -
ATP:glycerol 3-phosphotransferase | H(+) + sn-glycerol 3-phosphate(2-) + ADP <=> ATP + alditol | intracellular | 2.7.1.30 | LMOSLCC7179_1015 or LMOSLCC7179_1511 | -
sn-glycerol-3-phosphate phosphohydrolase | H2O + sn-glycerol 3-phosphate(2-) <=> alditol + phosphate | intracellular | 3.1.3.21 | LMOSLCC7179_1015 or LMOSLCC7179_1511 | -
ATP:glycerone phosphotransferase | H(+) + ADP + glycerone phosphate <=> ATP + glycerone | intracellular | 2.7.1.29 | LMOSLCC7179_0333 or LMOSLCC7179_0334 or LMOSLCC7179_2667 or LMOSLCC7179_2668 | -

Genes: LMOSLCC7179_2708, LMOSLCC7179_2802, LMOSLCC7179_2467, LMOSLCC7179_1621, LMOSLCC7179_1254, LMOSLCC7179_1782, LMOSLCC7179_0333, LMOSLCC7179_0334, LMOSLCC7179_2667, LMOSLCC7179_2668, LMOSLCC7179_1015, LMOSLCC7179_1511, LMOSLCC7179_1436